iYL1228 strain model KP5649: Alternate Carbon Metabolism
Organism: Klebsiella pneumoniae strain KP5649
126 reactions and 108 genes.

1. 3-hydroxycinnamate hydroxylase, EC 1.14.13.127
   3-hydroxycinnamic acid + H+ + NADH + O2 -> 2,3-dihydroxicinnamic acid + H2O + NAD+  (cytosol)
   Genes: mhpA

2. 2,3-dihydroxycinnamate 1,2-dioxygenase, EC 1.13.11.16
   2,3-dihydroxicinnamic acid + O2 -> H+ + 2-hydroxy-6-ketononatrienedioate  (cytosol)
   Genes: mhpB

3. 2-hydroxy-6-ketononotrienedioate hydrolase, EC 3.7.1.14
   H2O + 2-hydroxy-6-ketononatrienedioate -> Fumarate + H+ + 2-Oxopent-4-enoate  (cytosol)
   Genes: mhpC

4. 2-oxopent-4-enoate hydratase, EC 4.2.1.80
   H2O + 2-Oxopent-4-enoate -> 4-Hydroxy-2-oxopentanoate  (cytosol)
   Genes: mhpD

5. 4-hydroxy-2-oxopentanoate aldolase, EC 4.1.2, 4.1.2.n4, 4.1.3.39
   4-Hydroxy-2-oxopentanoate -> Acetaldehyde + Pyruvate  (cytosol)
   Genes: mhpE

6. Aldehyde dehydrogenase (acetaldehyde, NAD), EC 1.2.1.3, 1.2.1.5
   Acetaldehyde + H2O + NAD+ -> Acetate + 2 H+ + NADH  (cytosol)
   Genes: KPN_01018

7. Aldehyde dehydrogenase (acetaldehyde, NADP), EC 1.2.1.-, 1.2.1.4, 1.2.1.5
   Acetaldehyde + H2O + NADP+ -> Acetate + 2 H+ + NADPH  (cytosol)
   Genes: aldB

8. 2-dehydro-3-deoxy-6-phosphogalactonate aldolase, EC 4.1.2.21, 4.1.2.55
   2-Dehydro-3-deoxy-D-galactonate 6-phosphate <-> Glyceraldehyde 3-phosphate + Pyruvate  (cytosol)
   Genes: dgoA

9. 3-(3-hydroxy-phenyl)propionate hydroxylase, EC 1.14.13.127
   3-(3-hydroxy-phenyl)propionate + H+ + NADH + O2 -> 3-(2,3-Dihydroxyphenyl)propanoate + H2O + NAD+  (cytosol)
   Genes: mhpA

10. 2,3-dihydroxypheylpropionate 1,2-dioxygenase, EC 1.13.11.16
   3-(2,3-Dihydroxyphenyl)propanoate + O2 -> H+ + 2-Hydroxy-6-oxonona-2,4-diene-1,9-dioate  (cytosol)
   Genes: mhpB

11. 2-hydroxy-6-ketonona-2,4-dienedioic acid hydrolase, EC 3.7.1.14
   H2O + 2-Hydroxy-6-oxonona-2,4-diene-1,9-dioate -> H+ + 2-Oxopent-4-enoate + Succinate  (cytosol)
   Genes: mhpC

12. Arabinose-5-phosphate isomerase, EC 5.3.1.13
   D-Ribulose 5-phosphate <-> D-Arabinose 5-phosphate  (cytosol)
   Genes: gutQ or yrbH

13. Alpha-amylase
   1,4-alpha-D-glucan -> Maltohexaose  (cytosol)
   Genes: amyA

14. Amylomaltase (maltohexaose), EC 2.4.1.25
   Maltose C12H22O11 + Maltohexaose -> D-Glucose + Maltoheptaose  (cytosol)
   Genes: malQ

15. D-glucose O-acetyltransferase, EC 2.3.1.79
   Acetyl-CoA + D-Glucose <-> 6-Acetyl-D-glucose + CoA  (cytosol)
   Genes: maa

16. Xylose isomerase, EC 5.3.1.5
   D-Glucose <-> D-Fructose  (cytosol)
   Genes: xylA

17. Hexokinase (D-fructose:ATP), EC 2.7.1.1, 2.7.1.4
   ATP C10H12N5O13P3 + D-Fructose -> ADP C10H12N5O10P2 + D-Fructose 6-phosphate + H+  (cytosol)
   Genes: yajF or KPN_00516

18. Allulose 6-phosphate epimerase, EC 5.1.3, 5.1.3.-
   Allulose 6-phosphate <-> D-Fructose 6-phosphate  (cytosol)
   Genes: KPN_01700

19. D-fructose 6-phosphate phosphatase
   D-Fructose 6-phosphate + H2O -> D-Fructose + Phosphate  (cytosol)
   Genes: ybiV

20. Mannitol-1-phosphate 5-dehydrogenase, EC 1.1.1.17
   D-Mannitol 1-phosphate + NAD+ <-> D-Fructose 6-phosphate + H+ + NADH  (cytosol)
   Genes: mtlD

21. Mannose-6-phosphate isomerase, EC 5.3.1.8
   D-Mannose 6-phosphate <-> D-Fructose 6-phosphate  (cytosol)
   Genes: manA

22. Sorbitol-6-phosphate dehydrogenase, EC 1.1.1.140
   NAD+ + D-Sorbitol 6-phosphate <-> D-Fructose 6-phosphate + H+ + NADH  (cytosol)
   Genes: srlD

23. Maltodextrin glucosidase (maltoheptaose), EC 3.2.1.20
   H2O + Maltoheptaose -> D-Glucose + Maltohexaose  (cytosol)
   Genes: KPN_00852 or malZ

24. Maltodextrin glucosidase (maltohexaose), EC 3.2.1.20
   H2O + Maltohexaose -> D-Glucose + Maltopentaose  (cytosol)
   Genes: KPN_00852 or malZ

25. Amylomaltase (maltopentaose), EC 2.4.1.25
   Maltose C12H22O11 + Maltopentaose -> D-Glucose + Maltohexaose  (cytosol)
   Genes: malQ

26. Maltodextrin phosphorylase (maltohexaose), EC 2.4.1.1
   Maltohexaose + Phosphate <-> D-Glucose 1-phosphate + Maltopentaose  (cytosol)
   Genes: malP

27. Maltodextrin phosphorylase (maltopentaose), EC 2.4.1.1
   Maltopentaose + Phosphate <-> D-Glucose 1-phosphate + Maltotetraose  (cytosol)
   Genes: malP

28. Maltodextrin phosphorylase (maltoheptaose), EC 2.4.1.1
   Maltoheptaose + Phosphate <-> D-Glucose 1-phosphate + Maltohexaose  (cytosol)
   Genes: malP

29. Phosphoglucomutase, EC 5.4.2.2, 5.4.2.5, 5.4.2.8
   D-Glucose 1-phosphate <-> D-Glucose 6-phosphate  (cytosol)
   Genes: yqaB

30. Alpha,alpha-trehalose-phosphate synthase (UDP-forming), EC 2.4.1.15
   D-Glucose 6-phosphate + UDPglucose -> H+ + Alpha,alpha'-Trehalose 6-phosphate + UDP C9H11N2O12P2  (cytosol)
   Genes: otsA

31. Trehalose-6-phosphate hydrolase, EC 3.2.1.122, 3.2.1.93
   H2O + Alpha,alpha'-Trehalose 6-phosphate -> D-Glucose 6-phosphate + D-Glucose  (cytosol)
   Genes: treC

32. Trehalose-phosphatase, EC 3.1.3.12
   H2O + Alpha,alpha'-Trehalose 6-phosphate -> Phosphate + Trehalose  (cytosol)
   Genes: otsB or tdcD

33. Alpha,alpha-trehalase, EC 3.2.1.28
   H2O + Trehalose -> 2 D-Glucose  (cytosol)
   Genes: treF

34. UDPglucose--hexose-1-phosphate uridylyltransferase, EC 2.7.7.12
   Alpha-D-Galactose 1-phosphate + UDPglucose <-> D-Glucose 1-phosphate + UDPgalactose  (cytosol)
   Genes: galT

35. UDPglucose 4-epimerase, EC 5.1.3.2
   UDPglucose <-> UDPgalactose  (cytosol)
   Genes: galE

36. Amylomaltase (maltotetraose), EC 2.4.1.25
   Maltose C12H22O11 + Maltotetraose -> D-Glucose + Maltopentaose  (cytosol)
   Genes: malQ

37. Maltodextrin glucosidase (maltopentaose), EC 3.2.1.20, 3.2.1.74
   H2O + Maltopentaose -> D-Glucose + Maltotetraose  (cytosol)
   Genes: KPN_00852 or malZ

38. Maltodextrin glucosidase (maltotetraose)
   H2O + Maltotetraose -> D-Glucose + Maltotriose C18H32O16  (cytosol)
   Genes: KPN_00852 or malZ

39. Amylomaltase (maltotriose), EC 2.4.1.25
   Maltose C12H22O11 + Maltotriose C18H32O16 -> D-Glucose + Maltotetraose  (cytosol)
   Genes: malQ

40. Maltodextrin glucosidase (maltotriose), EC 3.2.1.20
   H2O + Maltotriose C18H32O16 -> D-Glucose + Maltose C12H22O11  (cytosol)
   Genes: KPN_00852 or malZ

41. Maltose O-acetyltransferase, EC 2.3.1.79
   Acetyl-CoA + Maltose C12H22O11 <-> Acetyl-maltose + CoA  (cytosol)
   Genes: maa

42. Alpha-amylase (periplasm)
   1,4-alpha-D-glucan -> Maltohexaose  (periplasm)
   Genes: malS

43. Arbutin 6-phosphate glucohydrolase, EC 3.2.1.86
   Arbutin 6-phosphate + H2O -> D-Glucose 6-phosphate + Hydroquinone  (cytosol)
   Genes: bglA

44. Adenosine hydrolase, EC 3.2.2.1, 3.2.2.7, 3.2.2.8
   Adenosine + H2O -> Adenine + D-Ribose  (cytosol)
   Genes: rihC

45. Ribokinase, EC 2.7.1.15
   ATP C10H12N5O13P3 + D-Ribose -> ADP C10H12N5O10P2 + H+ + Alpha-D-Ribose 5-phosphate  (cytosol)
   Genes: rbsK

46. Phosphopentomutase, EC 5.4.2, 5.4.2.2, 5.4.2.7
   Alpha-D-Ribose 1-phosphate <-> Alpha-D-Ribose 5-phosphate  (cytosol)
   Genes: deoB

47. Ribose 5-phosphate phosphatase
   H2O + Alpha-D-Ribose 5-phosphate -> Phosphate + D-Ribose  (cytosol)
   Genes: ybiV

48. Aldehyde dehydrogenase (phenylacetaldehyde, NAD), EC 1.2.1.39, 1.2.1.5
   H2O + NAD+ + Phenylacetaldehyde -> 2 H+ + NADH + Phenylacetic acid  (cytosol)
   Genes: feaB

49. Phenylacetate-CoA ligase, EC 6.2.1.30
   ATP C10H12N5O13P3 + CoA + Phenylacetic acid -> AMP C10H12N5O7P + Phenylacetyl-CoA + Diphosphate  (cytosol)
   Genes: paaK

50. Aldehyde dehydrogenase (propanal, NADP)
   H2O + NADP+ + Propanal -> 2 H+ + NADPH + Propionate (n-C3:0)  (cytosol)
   Genes: aldB

51. Propionate kinase, EC 2.7.2.15
   ADP C10H12N5O10P2 + Propanoyl phosphate <-> ATP C10H12N5O13P3 + Propionate (n-C3:0)  (cytosol)
   Genes: otsB or tdcD

52. Allose 6-phosphate isomerase, EC 5.3.1.6
   D-Allose 6-phosphate <-> Allulose 6-phosphate  (cytosol)
   Genes: KPN_01125

53. Altronate hydrolase, EC 4.2.1.7
   D-Altronate -> 2-Dehydro-3-deoxy-D-gluconate + H2O  (cytosol)
   Genes: uxaA

54. 2-dehydro-3-deoxygluconokinase, EC 2.7.1.178, 2.7.1.45
   2-Dehydro-3-deoxy-D-gluconate + ATP C10H12N5O13P3 -> 2-Dehydro-3-deoxy-D-gluconate 6-phosphate + ADP C10H12N5O10P2 + H+  (cytosol)
   Genes: kdgK

55. N-acetylmannosamine 6-phosphate epimerase, EC 5.1.3.9
   N-Acetyl-D-mannosamine 6-phosphate <-> N-Acetyl-D-glucosamine 6-phosphate  (cytosol)
   Genes: nanE

56. N-acetylglucosamine-6-phosphate deacetylase, EC 3.5.1.25
   N-Acetyl-D-glucosamine 6-phosphate + H2O -> Acetate + D-Glucosamine 6-phosphate  (cytosol)
   Genes: nagA

57. Glucosamine-6-phosphate deaminase, EC 3.5.99.6
   D-Glucosamine 6-phosphate + H2O -> D-Fructose 6-phosphate + Ammonium  (cytosol)
   Genes: nagB

58. L-arabinose isomerase, EC 5.3.1.4, 5.3.1.5
   L-Arabinose <-> L-Ribulose  (cytosol)
   Genes: araA

59. L-ribulokinase (L-ribulose), EC 2.7.1.16
   ATP C10H12N5O13P3 + L-Ribulose -> ADP C10H12N5O10P2 + H+ + L-Ribulose 5-phosphate  (cytosol)
   Genes: araB

60. L-ribulose-phosphate 4-epimerase, EC 5.1.3.4
   L-Ribulose 5-phosphate <-> D-Xylulose 5-phosphate  (cytosol)
   Genes: sgaE or araD

61. L-ascorbate 6-phosphate lactonase, EC 3.1.1, 3.1.1.-
   L-ascorbate-6-phosphate + H2O -> 3-keto-L-gulonate-6-phosphate + H+  (cytosol)
   Genes: yjfR

62. 3-keto-L-gulonate 6-phosphate decarboxylase, EC 4.1.1.85
   3-keto-L-gulonate-6-phosphate + H+ -> CO2 + L-Xylulose 5-phosphate  (cytosol)
   Genes: sgaH

63. L-xylulose 5-phosphate 3-epimerase, EC 5.-.-.-, 5.1.3.22
   L-Xylulose 5-phosphate -> L-Ribulose 5-phosphate  (cytosol)
   Genes: sgaU

64. Acetyl-CoA:butyrate-CoA transferase, EC 2.8.3.8
   Acetyl-CoA + Butyrate (n-C4:0) -> Acetate + Butanoyl-CoA  (cytosol)
   Genes: KPN_02054 and KPN_01538

65. Cytidine hydrolase, EC 3.2.2.3, 3.2.2.8
   Cytidine + H2O -> Cytosine + D-Ribose  (cytosol)
   Genes: rihC or KPN_01912

66. 2,3-diaminopropionate amonnia lyase, EC 4.3.1.15
   2,3-diaminopropionate + H2O -> 2 Ammonium + Pyruvate  (cytosol)
   Genes: KPN_00963

67. 2,5-diketo-D-gluconate reductase
   2,5-diketo-D-gluconate + H+ + NADPH -> 2-Dehydro-L-gulonate + NADP+  (cytosol)
   Genes: dkgB or dkgA

68. L-fucose isomerase, EC 5.3.1.3
   L-Fucose <-> L-fuculose  (cytosol)
   Genes: fucI

69. L-fuculokinase, EC 2.7.1.51
   ATP C10H12N5O13P3 + L-fuculose -> ADP C10H12N5O10P2 + L-Fuculose 1-phosphate + H+  (cytosol)
   Genes: fucK

70. L-fuculose 1-phosphate aldolase, EC 4.1.2.17
   L-Fuculose 1-phosphate <-> Dihydroxyacetone phosphate + L-Lactaldehyde  (cytosol)
   Genes: fucA or ygbL

71. Glycerol-3-phosphate dehydrogenase (NADP), EC 1.1.1.94
   Glycerol 3-phosphate + NADP+ <-> Dihydroxyacetone phosphate + H+ + NADPH  (cytosol)
   Genes: gpsA

72. Rhamnulose-1-phosphate aldolase, EC 4.1.2.19
   L-Rhamnulose 1-phosphate <-> Dihydroxyacetone phosphate + L-Lactaldehyde  (cytosol)
   Genes: rhaD

73. Fructose-1-phosphate kinase, EC 2.7.1.56
   ATP C10H12N5O13P3 + D-Fructose 1-phosphate -> ADP C10H12N5O10P2 + D-Fructose 1,6-bisphosphate + H+  (cytosol)
   Genes: fruK

74. Glycerol 2-phosphate phosphatase (periplasmic), EC 3.1.3.19
   Glycerol 2-phosphate + H2O -> Glycerol + Phosphate  (periplasm)
   Genes: aphA

75. Galactarate dehydratase, EC 4.2.1.42
   D-Galactarate -> 5-Dehydro-4-deoxy-D-glucarate + H2O  (cytosol)
   Genes: garD

76. 5-dehydro-4-deoxyglucarate aldolase, EC 4.1.2.20
   5-Dehydro-4-deoxy-D-glucarate -> 2-Hydroxy-3-oxopropanoate + Pyruvate  (cytosol)
   Genes: garL

77. Galactonate dehydratase, EC 4.2.1.140, 4.2.1.6
   D-Galactonate -> 2-Dehydro-3-deoxy-D-galactonate + H2O  (cytosol)
   Genes: dgoD

78. 2-dehydro-3-deoxygalactonokinase, EC 2.7.1.178, 2.7.1.58
   2-Dehydro-3-deoxy-D-galactonate + ATP C10H12N5O13P3 -> 2-Dehydro-3-deoxy-D-galactonate 6-phosphate + ADP C10H12N5O10P2 + H+  (cytosol)
   Genes: dgoK

79. Aldose-1-epimerase, EC 5.1.3.3
   Beta D-Galactose -> D-Galactose  (periplasm)
   Genes: galM

80. A-galactosidase (melibiose), EC 3.2.1.22
   H2O + Melibiose C12H22O11 -> D-Galactose + D-Glucose  (cytosol)
   Genes: KPN_00852 or malZ or melA or melA

81. Galactokinase, EC 2.7.1.6
   ATP C10H12N5O13P3 + D-Galactose <-> ADP C10H12N5O10P2 + Alpha-D-Galactose 1-phosphate + H+  (cytosol)
   Genes: galK

82. Gluconokinase, EC 2.7.1.12
   ATP C10H12N5O13P3 + D-Gluconate -> 6-Phospho-D-gluconate + ADP C10H12N5O10P2 + H+  (cytosol)
   Genes: gntK

83. Glucuronate isomerase (D-glucuronate), EC 5.3.1.12
   D-Glucuronate <-> D-Fructuronate  (cytosol)
   Genes: uxaC

84. Glucuronate isomerase (D-galacturonate), EC 5.3.1.12
   D-Galacturonate <-> D-Tagaturonate  (cytosol)
   Genes: uxaC

85. Hydroxypyruvate reductase (NADH), EC 1.1.1.26, 1.1.1.29, 1.1.1.81
   H+ + Hydroxypyruvate + NADH -> (R)-Glycerate + NAD+  (cytosol)
   Genes: ycdW

86. Hydroxypyruvate reductase (NADPH), EC 1.1.1, 1.1.1.79, 1.1.1.81
   H+ + Hydroxypyruvate + NADPH -> (R)-Glycerate + NADP+  (cytosol)
   Genes: ycdW

87. Acetyl-CoA:hexanoate-CoA transferase, EC 2.8.3.8
   Acetyl-CoA + Hexanoate (n-C6:0) -> Acetate + Hexanoyl-CoA (n-C6:0CoA)  (cytosol)
   Genes: KPN_02054 and KPN_01538

88. B-galactosidase, EC 3.2.1.108, 3.2.1.23
   H2O + Lactose C12H22O11 -> D-Galactose + D-Glucose  (cytosol)
   Genes: lacZ

89. B-galactosidase, EC 3.2.1.108, 3.2.1.23
   H2O + Lactose C12H22O11 -> D-Galactose + D-Glucose  (periplasm)
   Genes: bglX

90. Lyxose isomerase, EC 5.3.1.-
   L-Lyxose -> L-Xylulose  (cytosol)
   Genes: rhaA

91. L-xylulokinase, EC 2.7.1.53
   ATP C10H12N5O13P3 + L-Xylulose -> ADP C10H12N5O10P2 + H+ + L-Xylulose 5-phosphate  (cytosol)
   Genes: araB

92. Malate decarboxylating oxidoreductase (decarboxylating), EC 1.1.1.83
   D-Malate + NAD+ -> CO2 + NADH + Pyruvate  (cytosol)
   Genes: KPN_01015

93. D-mannonate hydrolyase, EC 4.2.1.8
   D-Mannonate -> 2-Dehydro-3-deoxy-D-gluconate + H2O  (cytosol)
   Genes: KPN_02604

94. 2-Oxobutanoate formate lyase, EC 2.3.1, 2.3.1.54
   2-Oxobutanoate + CoA -> Formate + Propanoyl-CoA  (cytosol)
   Genes: (pflB and pflA) or (yfiD and pflA and pflB)

95. Phosphate acetyltransferase, EC 2.3.1.222, 2.3.1.8
   Phosphate + Propanoyl-CoA -> CoA + Propanoyl phosphate  (cytosol)
   Genes: pta

96. Phosphofructokinase, EC 2.7.1.11, 2.7.1.144, 2.7.1.56
   ATP C10H12N5O13P3 + D-Tagatose 6-phosphate -> ADP C10H12N5O10P2 + H+ + D-Tagatose 1,6-biphosphate  (cytosol)
   Genes: pfkA

97. Phosphoglycolate phosphatase, EC 3.1.3.18
   2-Phosphoglycolate + H2O -> Glycolate C2H3O3 + Phosphate  (cytosol)
   Genes: gph

98. Phosphomannomutase, EC 5.4.2.8
   D-Mannose 1-phosphate <-> D-Mannose 6-phosphate  (cytosol)

99. Mannose 6-phosphate phosphatase
   H2O + D-Mannose 6-phosphate -> D-Mannose + Phosphate  (cytosol)
   Genes: ybiV

100. Phosphopentomutase 2 (deoxyribose), EC 5.4.2.7
   2-Deoxy-D-ribose 1-phosphate <-> 2-Deoxy-D-ribose 5-phosphate  (cytosol)
   Genes: deoB

101. Deoxyribose-phosphate aldolase, EC 4.1.2.4
   2-Deoxy-D-ribose 5-phosphate -> Acetaldehyde + Glyceraldehyde 3-phosphate  (cytosol)
   Genes: deoC

102. Ribose-1,5-bisphosphokinase, EC 2.7.4.23
   ATP C10H12N5O13P3 + D-Ribose 1,5-bisphosphate -> ADP C10H12N5O10P2 + 5-Phospho-alpha-D-ribose 1-diphosphate  (cytosol)
   Genes: phnN

103. Ribose 5-phosphate phosphatase
   H2O + Alpha-D-Ribose 5-phosphate -> Phosphate + D-Ribose  (periplasm)
   Genes: aphA

104. L-rhamnose isomerase, EC 5.3.1.14
   L-Rhamnose <-> L-Rhamnulose  (cytosol)
   Genes: rhaA

105. Rhamnulokinase, EC 2.7.1.5
   ATP C10H12N5O13P3 + L-Rhamnulose -> ADP C10H12N5O10P2 + H+ + L-Rhamnulose 1-phosphate  (cytosol)
   Genes: rhaB

106. Taurine dioxygenase, EC 1.14.11.17
   2-Oxoglutarate + O2 + Taurine C2H7NO3S -> Aminoacetaldehyde + CO2 + H+ + Sulfite + Succinate  (cytosol)
   Genes: tauD

107. Tetraacyldisaccharide 4'kinase, EC 2.7.1.130
   ATP C10H12N5O13P3 + Lipid A Disaccharide -> ADP C10H12N5O10P2 + H+ + 2,3,2'3'-Tetrakis(beta-hydroxymyristoyl)-D-glucosaminyl-1,6-beta-D-glucosamine 1,4'-bisphosphate  (cytosol)
   Genes: lpxK

108. Alpha,alpha-trehalase (periplasm), EC 3.2.1.28
   H2O + Trehalose -> 2 D-Glucose  (periplasm)
   Genes: treA

109. UDP-N-acetyl-D-galactosamine pyrophosphohydrolase (periplasm), EC 3.6.1.45
   H2O + UDP-N-acetyl-D-galactosamine -> N-Acetyl-D-galactosamine 1-phosphate + 2 H+ + UMP C9H11N2O9P  (periplasm)
   Genes: ushA

110. UDP-N-acetyl-D-glucosamine pyrophosphohydrolase (periplasm), EC 3.6.1.45
   H2O + UDP-N-acetyl-D-glucosamine -> N-Acetyl-D-glucosamine 1-phosphate + 2 H+ + UMP C9H11N2O9P  (periplasm)
   Genes: ushA

111. UDPgalactose pyrophosphohydrolase, EC 3.6.1.45
   H2O + UDPgalactose -> Alpha-D-Galactose 1-phosphate + 2 H+ + UMP C9H11N2O9P  (periplasm)
   Genes: ushA

112. D-galactose 1-phosphatase, EC 3.1.3.94
   Alpha-D-Galactose 1-phosphate + H2O -> D-Galactose + Phosphate  (periplasm)
   Genes: agp

113. UDPglucose pyrophosphohydrolase, EC 3.6.1.45, 3.6.1.8, 3.6.1.9
   H2O + UDPglucose -> D-Glucose 1-phosphate + 2 H+ + UMP C9H11N2O9P  (periplasm)
   Genes: ushA

114. UDP-D-glucuronate pyrophosphohydrolase (periplasm)
   H2O + UDP-D-glucuronate -> D-Glucuronate 1-phosphate + 2 H+ + UMP C9H11N2O9P  (periplasm)
   Genes: ushA

115. Uridine hydrolase, EC 3.2.2.3
   H2O + Uridine -> D-Ribose + Uracil  (cytosol)
   Genes: KPN_01912 or rihC

116. Xylose isomerase, EC 5.3.1.5
   D-Xylose <-> D-Xylulose  (cytosol)
   Genes: xylA

117. Xylulokinase, EC 2.7.1.17
   ATP C10H12N5O13P3 + D-Xylulose -> ADP C10H12N5O10P2 + H+ + D-Xylulose 5-phosphate  (cytosol)
   Genes: xylB or KPN_02542 or araB

118. Dihydroxyacetone kinase, EC 2.7.1.29
   ATP C10H12N5O13P3 + Dihydroxyacetone -> ADP C10H12N5O10P2 + Dihydroxyacetone phosphate + H+  (cytosol)
   Genes: dhaK

119. Dihydroxyacetone phosphotransferase, EC 2.7.1.121
   Dihydroxyacetone + Phosphoenolpyruvate -> Dihydroxyacetone phosphate + Pyruvate  (cytosol)
   Genes: dhaL and dhaK and ptsI and dhaM and ptsH

120. Glycerol-3-phosphatase, EC 3.1.3.2, 3.1.3.21
   Glycerol 3-phosphate + H2O -> Glycerol + Phosphate  (cytosol)
   Genes: ybiV

121. Glycerol dehydrogenase, EC 1.1.1.6
   Glycerol + NAD+ -> Dihydroxyacetone + H+ + NADH  (cytosol)
   Genes: dhaD or gldA

122. Glycerol kinase, EC 2.7.1.30
   ATP C10H12N5O13P3 + Glycerol -> ADP C10H12N5O10P2 + Glycerol 3-phosphate + H+  (cytosol)
   Genes: glpK

123. Gamma-glutamyl-gamma aminobutyric acid dehydrogenase, EC 1.2.1.-
   Gamma-glutamyl-gamma-butyraldehyde + H2O + NADP+ <-> Gamma-glutamyl-gamma aminobutyric acid + 2 H+ + NADPH  (cytosol)
   Genes: KPN_01018

124. Gamma-glutamyl-gamma-aminobutyric acid hydrolase, EC 3.5.1.94
   Gamma-glutamyl-gamma aminobutyric acid + H2O -> 4-Aminobutanoate + L-Glutamate  (cytosol)
   Genes: KPN_01020

125. Gamma glutamyl putrescine synthase, EC 6.3.1.11
   ATP C10H12N5O13P3 + L-Glutamate + Putrescine -> ADP C10H12N5O10P2 + Gamma-glutamyl-putrescine + H+ + Phosphate  (cytosol)
   Genes: KPN_01021

126. Gamma glutamyl putrescine oxidase
   Gamma-glutamyl-putrescine + H2O + O2 -> Gamma-glutamyl-gamma-butyraldehyde + Hydrogen peroxide + Ammonium  (cytosol)
   Genes: KPN_01017

Genes: mhpA, gutQ, yrbH, amyA, malS, bglA, rihC, nagA, feaB, KPN_01018, aldB, KPN_01125, KPN_01700, uxaA, malQ, nanE, araA, yjfR, KPN_02054, KPN_01538, KPN_01912, KPN_00963, dgoK, kdgK, dgoA, dhaK, dhaL, ptsI, dhaM, ptsH, mhpB, dkgB, dkgA, deoC, ybiV, fucI, fucK, fucA, ygbL, fruK, aphA, gpsA, nagB, agp, garD, dgoD, galK, galM, KPN_00852, malZ, melA, KPN_01020, KPN_01017, KPN_01021, maa, garL, dhaD, gldA, glpK, gntK, uxaC, yajF, KPN_00516, mhpC, mhpE, ycdW, sgaH, lacZ, bglX, rhaA, mtlD, KPN_01015, manA, malP, KPN_02604, pflB, pflA, yfiD, mhpD, paaK, pfkA, gph, yqaB, otsB, tdcD, deoB, pta, phnN, rbsK, araB, sgaE, araD, rhaB, rhaD, srlD, tauD, lpxK, treC, otsA, treF, treA, ushA, galE, galT, sgaU, xylA, xylB, KPN_02542